Gut microbiome atlas model msp_0189: genome-scale metabolic model of Blautia sp. CAG:237 (metagenomic species pangenome msp_0189)
An automatically built model of a metagenomic species pangenome from the Human Gut Microbiome Atlas. It has no gene rules.

The model has 1711 reactions, 1635 metabolites and 0 genes. Metabolites by compartment: cytosol 1481, boundary 153, extracellularC 1.
The model file names no subsystems; reactions are grouped by the subsystem or pathway that their identifiers have in BiGG, VMH, KEGG or MetaCyc, so a group may be only a fragment of its pathway.

Subsystems (reactions, genes):
- Reactions with no subsystem: 489, 0
- Transport: 164, 0
- Exchange and demand reactions: 144, 0
- Purine metabolism: 71, 0
- Pyrimidine metabolism: 48, 0
- Porphyrin and chlorophyll metabolism: 42, 0
- Fatty acid biosynthesis: 39, 0
- Cysteine and methionine metabolism: 27, 0
- Arginine and proline metabolism: 27, 0
- Glycine, serine and threonine metabolism: 24, 0
- Pentose and glucuronate interconversions: 24, 0
- Galactose metabolism: 23, 0
- Glycolysis / Gluconeogenesis: 20, 0
- Nicotinate and nicotinamide metabolism: 18, 0
- Alanine, aspartate and glutamate metabolism: 18, 0
- Phenylalanine, tyrosine and tryptophan biosynthesis: 18, 0
- Aminoacyl-tRNA biosynthesis: 18, 0
- Amino sugar and nucleotide sugar metabolism: 17, 0
- Starch and sucrose metabolism: 17, 0
- Lysine biosynthesis: 17, 0
- One carbon pool by folate: 16, 0
- Terpenoid backbone biosynthesis: 16, 0
- Glycerolipid metabolism: 14, 0
- Pentose phosphate pathway: 14, 0
- Folate biosynthesis: 13, 0
- Glycerophospholipid metabolism: 13, 0
- Fructose and mannose metabolism: 13, 0
- Valine, leucine and isoleucine biosynthesis: 13, 0
- Drug metabolism - other enzymes: 13, 0
- Pantothenate and CoA biosynthesis: 12, 0
- Histidine metabolism: 12, 0
- Pyruvate metabolism: 11, 0
- Phenylalanine metabolism: 10, 0
- Glyoxylate and dicarboxylate metabolism: 10, 0
- Thiamine metabolism: 10, 0
- Propanoate metabolism: 10, 0
- Vitamin B6 metabolism: 9, 0
- Citrate cycle (TCA cycle): 9, 0
- Ascorbate and aldarate metabolism: 9, 0
- Peptidoglycan biosynthesis: 9, 0
- Tryptophan metabolism: 8, 0
- Butanoate metabolism: 8, 0
- Methane metabolism: 7, 0
- Streptomycin biosynthesis: 7, 0
- Sulfur metabolism: 7, 0
- Ubiquinone and other terpenoid-quinone biosynthesis: 7, 0
- Lysine degradation: 6, 0
- Valine, leucine and isoleucine degradation: 6, 0
- Selenocompound metabolism: 6, 0
- Chloroalkane and chloroalkene degradation: 6, 0
- Biosynthesis of unsaturated fatty acids: 6, 0
- Sphingolipid metabolism: 5, 0
- Nitrogen metabolism: 4, 0
- Riboflavin metabolism: 4, 0
- D-Glutamine and D-glutamate metabolism: 4, 0
- Glutathione metabolism: 4, 0
- Phosphonate and phosphinate metabolism: 4, 0
- Biotin metabolism: 4, 0
- Tyrosine metabolism: 4, 0
- Primary bile acid biosynthesis: 4, 0
- Glycosphingolipid biosynthesis - ganglio series: 4, 0
- Fatty Acid Degradation: 3, 0
- D-Alanine metabolism: 3, 0
- beta-Alanine metabolism: 3, 0
- Carbon fixation in photosynthetic organisms: 3, 0
- Inositol phosphate metabolism: 3, 0
- Lipopolysaccharide biosynthesis: 3, 0
- Nitrotoluene degradation: 3, 0
- Taurine and hypotaurine metabolism: 2, 0
- Synthesis and degradation of ketone bodies: 2, 0
- Fatty acid elongation: 2, 0
- L-idonate degradation: 2, 0
- Cyanoamino acid metabolism: 2, 0
- Aminobenzoate degradation: 2, 0
- Benzoate degradation: 2, 0
- Steroid biosynthesis: 2, 0
- enterobacterial common antigen biosynthesis: 2, 0
- Phenylpropanoid biosynthesis: 2, 0
- Butirosin and neomycin biosynthesis: 2, 0
- Naphthalene degradation: 2, 0
- adenosylcobalamin biosynthesis II (aerobic): 2, 0
- D-Arginine and D-ornithine metabolism: 2, 0
- Lipoic acid metabolism: 2, 0
- superpathway of fatty acid biosynthesis II (plant): 2, 0
- Retinol metabolism: 2, 0
- (aminomethyl)phosphonate degradation: 1, 0
- superoxide radicals degradation: 1, 0
- glucose and glucose-1-phosphate degradation: 1, 0
- superpathway of chorismate metabolism: 1, 0
- S-methyl-5-thio-alpha-D-ribose 1-phosphate degradation II: 1, 0
- Biosynthesis of siderophore group nonribosomal peptides: 1, 0
- succinoglycan biosynthesis: 1, 0
- D-arabinose degradation II: 1, 0
- 4-hydroxyphenylacetate degradation: 1, 0
- sedoheptulose bisphosphate bypass: 1, 0
- L-lysine biosynthesis I: 1, 0
- C5-Branched dibasic acid metabolism: 1, 0
- methylglyoxal degradation VI: 1, 0
- alpha-Linolenic acid metabolism: 1, 0
- superpathway of seleno-compound metabolism: 1, 0
- lactose degradation II: 1, 0
- galactitol degradation: 1, 0
- Caprolactam degradation: 1, 0
- Chlorocyclohexane and chlorobenzene degradation: 1, 0
- Styrene degradation: 1, 0
- Limonene and pinene degradation: 1, 0
- Biosynthesis of ansamycins: 1, 0
- Metabolism of xenobiotics by cytochrome P450: 1, 0
- oxalate degradation II: 1, 0
- long-chain fatty acid activation: 1, 0
- hydrogen oxidation II (aerobic, NAD): 1, 0
- N-Glycan biosynthesis: 1, 0
- S-adenosyl-L-methionine cycle I: 1, 0
- Ether lipid metabolism: 1, 0
- Penicillin and cephalosporin biosynthesis: 1, 0
- hydrogen oxidation III (anaerobic, NADP): 1, 0
- UREA CYCLE: 1, 0
- vancomycin resistance I: 1, 0
- superpathway of branched chain amino acid biosynthesis: 1, 0
- superpathway of phospholipid biosynthesis I (bacteria): 1, 0
- Flavone and flavonol biosynthesis: 1, 0
- sulfide oxidation III (persulfide dioxygenase): 1, 0
- ketogluconate metabolism: 1, 0
- ATP biosynthesis: 1, 0
- L-leucine degradation I: 1, 0

Biomass reaction Biomass_Bacteria: 54.613 H2O + 59.98 ATP + 0.001787 NAD + 4.5e-05 NADH + 0.000335 NADPH + 0.000112 NADP + 0.000168 CoA + 0.01128 NH3 + 0.000223 FAD + 0.000223 Pyridoxal phosphate + 0.000223 S-Adenosyl-L-methionine + 0.000279 Acetyl-CoA + 0.2557 L-Glutamate + 0.000223 Heme + 0.003008 Mn2+ + 0.5953 Glycine + 0.003008 Zn2+ + 0.4991 L-Alanine + 0.2091 GTP + 0.3334 L-Lysine + 0.2342 L-Aspartate + 0.000223 GSH + 0.00376 Sulfate + 0.2874 L-Arginine + 0.1298 CTP + 0.2557 L-Glutamine + 0.2097 L-Serine + 0.000223 TPP + 0.003008 Cu2+ + 0.1493 L-Methionine + 0.1401 UTP + 0.004512 Ca2+ + 0.05523 L-Tryptophan + 0.18 L-Phenylalanine + 0.134 L-Tyrosine + 3.1e-05 Malonyl-CoA + 9.8e-05 Succinyl-CoA + 0.08899 L-Cysteine + 0.000223 Tetrahydrofolate + 0.004512 Cl- + 0.4378 L-Leucine + 0.02481 dATP + 0.03327 Putrescine + 0.0921 L-Histidine + 0.000223 5-10-Methylenetetrahydrofolate + 0.2148 L-Proline + 0.2342 L-Asparagine + 0.003008 Co2+ + 0.4119 L-Valine + 0.2465 L-Threonine + 0.000223 10-Formyltetrahydrofolate + 0.000223 Chorismate + 0.000223 Riboflavin + 0.02561 dGTP + 0.007519 Mg + 0.006744 Spermidine + 0.2823 L-Isoleucine + 0.000223 5-Methyltetrahydrofolate + 0.02561 dCTP + 0.02481 TTP + 0.000223 Siroheme + 5.5e-05 Bactoprenyl diphosphate + 0.006767 Fe2+ + 0.006767 fe3 + 0.001345 two linked disacharide tripeptide murein units (uncrosslinked, middle of chain) + 0.000605 two disacharide linked murein units, tripeptide crosslinked tetrapeptide (A2pm->D-ala) (middle of chain) + 0.005381 two linked disacharide tetrapeptide murein units (uncrosslinked, middle of chain) + 0.005448 two disacharide linked murein units, tetrapeptide corsslinked tetrapeptide (A2pm->D-ala) (middle of chain) + 0.000673 three disacharide linked murein units (tetrapeptide crosslinked tetrapeptide (A2pm->D-ala) & tetrapeptide corsslinked tetrapeptide (A2pm->D-ala)) (middle of chain) => 59.81 ADP + 58.8062 Phosphate + 0.7498 PPi + 59.81 H+ + Biomass